EcuniculiEC1 (maureencarey/paradigm): Fatty Acid Metabolism
Organism: an organism or community that the file does not name
17 reactions and 3 genes.
The model file names no subsystems; reactions are grouped by the subsystem or pathway that their identifiers have in BiGG, VMH, KEGG or MetaCyc, so a group may be only a fragment of its pathway.

reaction | equation | compartment | EC | gene rule | PMID
CACOAL: Coniferonic acid:CoA ligase (AMP-forming) | ATP + Coniferonic acid (18:4(5Z,9Z,12Z,15Z)) + CoA => AMP + Coniferonyl-coa + H+ + Diphosphate | cytoplasm | - | AEWD_100810-t26_1-p1 or AEWD_100830-t26_1-p1 | -
FACOAL141: Fatty acid  CoA ligase  tetradecenoate | ATP + CoA + Tetradecenoate (n-C14:1) => AMP + Diphosphate + Tetradecenoyl-CoA (n-C14:1CoA) | cytoplasm | 6.2.1.3 | AEWD_100810-t26_1-p1 | -
PACOAL: Pinolenic acid:CoA ligase (AMP-forming) | ATP + CoA + Pinolenic acid (18:3(5Z,9Z,12Z)) => AMP + Pinolenyl-coa + Diphosphate | cytoplasm | - | AEWD_100810-t26_1-p1 or AEWD_100830-t26_1-p1 | -
ACACT9pc: Acetyl CoA acyltransferase  tetracosanoyl CoA   peroxisomal | 3 Oxohexacosyl CoA + CoA => Acetyl-CoA + Tetracosanoyl CoA n C240CoA | cytoplasm | - | AEWD_060900-t26_1-p1 | -
FAS80_L: Fatty acid synthase  n C80   lumped reaction | Acetyl-CoA + 8 H+ + 3 Malonyl CoA C24H33N7O19P3S + 6 NADPH => 3 CO2 + 4 CoA + 2 H2O + 6 NADP+ + Octanoate (n-C8:0) | cytoplasm | 2.3.1.85 | - | -
ACACT4pc: Acetyl CoA C acetyltransferase  octanoyl CoA   peroxisomal | 3-Oxodecanoyl-CoA + CoA => Acetyl-CoA + Octanoyl-CoA (n-C8:0CoA) | cytoplasm | 2.3.1.9, 2.3.1.16 | AEWD_060900-t26_1-p1 | -
ACACT3c: Hexanoyl-CoA:acetyl-CoA C-acyltransferase | 3-Oxooctanoyl-CoA + CoA => Acetyl-CoA + Hexanoyl-CoA (n-C6:0CoA) | cytoplasm | 2.3.1.9 | AEWD_060900-t26_1-p1 | -
AACP1819ZSc: Long-chain-fatty-acid-[acyl-carrier-protein] ligase (18:1(9Z)) | Acyl carrier protein + ATP + Octadecenoate (18:1(9Z)) => AMP + H+ + Cis-octadec-9-enoyl-[acyl-carrier protein] ((9Z)-n-C18:1) + Diphosphate | cytoplasm | - | AEWD_100810-t26_1-p1 | -
AACPS1_1c: Long-chain-fatty-acid-[acyl-carrier-protein] ligase (14:0) | Acyl carrier protein + ATP + Tetradecanoate (n-C14:0) => AMP + H+ + Myristoyl-ACP (n-C14:0ACP) + Diphosphate | cytoplasm | 6.2.1.20 | AEWD_100810-t26_1-p1 | -
AACPS3_1c: Long-chain-fatty-acid-[acyl-carrier-protein] ligase (16:0) | Acyl carrier protein + ATP + Hexadecanoate (n-C16:0) => AMP + H+ + Palmitoyl-ACP (n-C16:0ACP) + Diphosphate | cytoplasm | 6.2.1.20 | AEWD_100810-t26_1-p1 | -
AACPS4_1c: Long-chain-fatty-acid-[acyl-carrier-protein] ligase (16:1(9Z)) | Acyl carrier protein + ATP + Hexadecenoate (n-C16:1) => AMP + H+ + Cis-hexadec-9-enoyl-[acyl-carrier protein] (n-C16:1) + Diphosphate | cytoplasm | - | AEWD_100810-t26_1-p1 | -
AACPS5_1c: Long-chain-fatty-acid-[acyl-carrier-protein] ligase (18:1(11Z)) | Acyl carrier protein + ATP + Octadecenoate (n-C18:1) => AMP + H+ + Cis-octadec-11-enoyl-[acyl-carrier protein] (n-C18:1) + Diphosphate | cytoplasm | - | AEWD_100810-t26_1-p1 | -
AACPS6_1c: Long-chain-fatty-acid-[acyl-carrier-protein] ligase (18:0) | Acyl carrier protein + ATP + Octadecanoate (n-C18:0) => AMP + H+ + Octadecanoyl-ACP (n-C18:0ACP) + Diphosphate | cytoplasm | 6.2.1.20 | AEWD_100810-t26_1-p1 | -
ACACT2c: Butanoyl-CoA:acetyl-CoA C-butanoyltransferase | 3-Oxohexanoyl-CoA + CoA => Acetyl-CoA + Butanoyl-CoA | cytoplasm | 2.3.1.9, 2.3.1.16 | AEWD_060900-t26_1-p1 | -
ACACT5pc: Acetyl CoA C acyltransferase  decanoyl CoA   peroxisomal | 3-Oxododecanoyl-CoA + CoA => Acetyl-CoA + Decanoyl-CoA (n-C10:0CoA) | cytoplasm | 2.3.1.9 | AEWD_060900-t26_1-p1 | -
ACACT6pc: Acetyl CoA C acetyltransferase  dodecanoyl   peroxisomal | 3-Oxotetradecanoyl-CoA + CoA => Acetyl-CoA + Dodecanoyl-CoA (n-C12:0CoA) | cytoplasm | 2.3.1.9, 2.3.1.16 | AEWD_060900-t26_1-p1 | -
ACACT7pc: Acetyl CoA acyltransferase  tetradecanoyl CoA   peroxisomal | 3-Oxohexadecanoyl-CoA + CoA => Acetyl-CoA + Tetradecanoyl-CoA (n-C14:0CoA) | cytoplasm | 2.3.1.9, 2.3.1.155, 2.3.1.16 | AEWD_060900-t26_1-p1 | -

Genes: AEWD_100810-t26_1-p1, AEWD_100830-t26_1-p1, AEWD_060900-t26_1-p1